Peptide metabolism in Enterococcus faecalis B4672
Subsystem of AGORA2 Enterococcus faecalis B4672, a genome-scale metabolic model of Enterococcus faecalis B4672, version 2.01. It holds 18 reactions and 2 genes.

- L-alanyl-L-aspartate + H2O ⇌ L-alanine + L-aspartate in the cytosol. Hydrolysis of L-alanyl-L-aspartate (EC 3.4.11.23), encoded by SQO_RS15055 or SQO_RS09075.
- L-alanyl-L-glutamine + H2O ⇌ L-alanine + L-glutamine in the cytosol. Hydrolysis of L-alanyl-L-glutamine (EC 3.4.11.23), encoded by SQO_RS15055 or SQO_RS09075.
- L-alanyl-L-glutamate + H2O ⇌ L-alanine + L-glutamate in the cytosol. Hydrolysis of L-alanyl-L-glutamate (EC 3.4.11.23), encoded by SQO_RS15055 or SQO_RS09075.
- L-alanylglycine + H2O ⇌ L-alanine + Glycine in the cytosol. Hydrolysis of L-alanylglycine (EC 3.4.11.23), encoded by SQO_RS15055 or SQO_RS09075.
- L-alanyl-L-histidine + H2O ⇌ L-alanine + L-histidine in the cytosol. Hydrolysis of L-alanyl-L-histidine (EC 3.4.11.23), encoded by SQO_RS15055 or SQO_RS09075.
- L-alanyl-L-leucine + H2O ⇌ L-alanine + L-leucine in the cytosol. Hydrolysis of L-alanyl-L-leucine (EC 3.4.11.23), encoded by SQO_RS15055 or SQO_RS09075.
- L-alanyl-L-threonine + H2O ⇌ L-alanine + L-threonine in the cytosol. Hydrolysis of L-alanyl-L-threonine (EC 3.4.11.23), encoded by SQO_RS15055 or SQO_RS09075.
- H2O + L-methionyl-L-alanine ⇌ L-alanine + L-methionine in the cytosol. Hydrolysis of L-methionyl-L-alanine (EC 3.4.11.23), encoded by SQO_RS15055 or SQO_RS09075.
- Glycyl-L-methionine + H2O ⇌ Glycine + L-methionine in the cytosol. Hydrolysis of Glycyl-L-methionine (EC 3.4.11.23), encoded by SQO_RS15055 or SQO_RS09075.
- Glycyl-L-asparagine + H2O ⇌ L-asparagine + Glycine in the cytosol. Hydrolysis of Glycyl-L-asparagine (EC 3.4.11.23), encoded by SQO_RS15055 or SQO_RS09075.
- Glycyl-L-aspartate + H2O ⇌ L-aspartate + Glycine in the cytosol. Hydrolysis of Glycyl-L-aspartate (EC 3.4.11.23), encoded by SQO_RS15055 or SQO_RS09075.
- Glycyl-L-glutamine + H2O ⇌ L-glutamine + Glycine in the cytosol. Hydrolysis of Glycyl-L-glutamine (EC 3.4.11.23), encoded by SQO_RS15055 or SQO_RS09075.
- Glycyl-L-glutamate + H2O ⇌ L-glutamate + Glycine in the cytosol. Hydrolysis of Glycyl-L-glutamate (EC 3.4.11.23), encoded by SQO_RS15055 or SQO_RS09075.
- Glycylleucine + H2O ⇌ Glycine + L-leucine in the cytosol. Hydrolysis of Glycylleucine (EC 3.4.11.2), encoded by SQO_RS15055 or SQO_RS09075.
- Glycylphenylalanine + H2O ⇌ Glycine + L-phenylalanine in the cytosol. Hydrolysis of Glycylphenylalanine (EC 3.4.11.2), encoded by SQO_RS15055 or SQO_RS09075.
- Glycylproline + H2O ⇌ Glycine + L-proline in the cytosol. Hydrolysis of Prolylglycine (EC 3.4.13.18), encoded by SQO_RS15055 or SQO_RS09075.
- Glycyl-L-tyrosine + H2O ⇌ Glycine + L-tyrosine in the cytosol. Hydrolysis of Glycyl-L-tyrosine (EC 3.4.11.23), encoded by SQO_RS15055 or SQO_RS09075.
- Gly-Cys + H2O → L-cysteine + Glycine in the cytosol. Gly-Cys aminopeptidase, encoded by SQO_RS15055 or SQO_RS09075.